Fatty acid biosynthesis in Nocardia farcinica IFM 10152
Subsystem of Nocardia farcinica IFM 10152 (ModelSEED/ProjectNotebooks), a genome-scale metabolic model of Nocardia farcinica IFM 10152. It holds 32 reactions and 47 genes.
The model file names no subsystems; reactions are grouped by the subsystem or pathway that their identifiers have in BiGG, VMH, KEGG or MetaCyc, so a group may be only a fragment of its pathway.

1. Palmitate:CoA ligase (AMP-forming), EC 6.2.1.3
   H+ + ATP + CoA + Palmitate → AMP + PPi + Palmitoyl-CoA  (cytosol)
   Genes: peg_4004 or peg_4323 or peg_4522 or peg_584 or peg_3148 or peg_3434 or peg_2383 or peg_3226 or peg_542 or peg_2566 or peg_260 or peg_2852 or peg_4562 or peg_1893 or peg_3034 or peg_3694 or peg_4322 or peg_5372 or peg_588 or peg_4507 or peg_1468 or peg_2952 or peg_3458 or peg_4704

2. hexadecanoyl-ACP:[acyl-carrier-protein] transferase
   CoA + hexadecanoyl-acp ⇌ ACP + Palmitoyl-CoA  (cytosol)
   Genes: peg_1636

3. malonyl-ACP:[acyl-carrier-protein] transferase, EC 2.3.1.39, 2.3.1.85, 2.3.1.86
   ACP + Malonyl-CoA ⇌ CoA + Malonyl-acyl-carrierprotein-  (cytosol)
   Genes: peg_1636

4. hexanoyl-[acyl-carrier protein]:malonyl-[acyl-carrier-protein], EC 2.3.1.179, 2.3.1.180, 2.3.1.41
   H+ + Malonyl-acyl-carrierprotein- + Hexanoyl-ACP → ACP + CO2 + 3-oxooctanoyl-acp  (cytosol)
   Genes: peg_4786 or peg_3374 or peg_5078 or peg_1469 or peg_5186 or peg_1638 or peg_1913 or peg_5306

5. (3R)-3-Hydroxyoctanoyl-[acyl-carrier-protein]:NADP+ oxidoreductase, EC 1.1.1.100, 2.3.1.85, 2.3.1.86
   (R)-3-Hydroxyoctanoyl-[acyl-carrier protein] + NADP ⇌ NADPH + H+ + 3-oxooctanoyl-acp  (cytosol)
   Genes: peg_2331 or peg_3302 or peg_5249 or peg_3396 or peg_3332 or peg_2317 or peg_3408 or peg_4483 or peg_544 or peg_3280

6. acetyl-CoA:[acyl-carrier-protein] S-acetyltransferase, EC 2.3.1.179, 2.3.1.180, 2.3.1.38
   ACP + Acetyl-CoA ⇌ CoA + Acetyl-ACP  (cytosol)
   Genes: peg_4786 or peg_3374 or peg_5078 or peg_1469 or peg_5186 or peg_1638 or peg_1913 or peg_5306

7. Acyl-[acyl-carrier-protein]:malonyl-[acyl-carrier-protein], EC 2.3.1.179, 2.3.1.180, 2.3.1.41
   H+ + Malonyl-acyl-carrierprotein- + Acetyl-ACP → ACP + CO2 + Acetoacetyl-ACP  (cytosol)
   Genes: peg_4786 or peg_3374 or peg_5078 or peg_1469 or peg_5186 or peg_1638 or peg_1913 or peg_5306

8. (3R)-3-Hydroxybutanoyl-[acyl-carrier protein]:NADP+ oxidoreductase, EC 1.1.1.100, 2.3.1.85, 2.3.1.86
   NADP + (R)-3-Hydroxybutanoyl-[acyl-carrier protein] ⇌ NADPH + H+ + Acetoacetyl-ACP  (cytosol)
   Genes: peg_2331 or peg_3302 or peg_5249 or peg_3396 or peg_3332 or peg_2317 or peg_3408 or peg_4483 or peg_544 or peg_3280

9. Octanoyl-[acyl-carrier protein]:malonyl-[acyl-carrier-protein], EC 2.3.1.179, 2.3.1.180, 2.3.1.41
   H+ + Malonyl-acyl-carrierprotein- + Octanoyl-ACP → 3-oxodecanoyl-acp + ACP + CO2  (cytosol)
   Genes: peg_4786 or peg_3374 or peg_5078 or peg_1469 or peg_5186 or peg_1638 or peg_1913 or peg_5306

10. (3R)-3-Hydroxydecanoyl-[acyl-carrier-protein]:NADP+ oxidoreductase, EC 1.1.1.100, 2.3.1.85, 2.3.1.86
   (R)-3-Hydroxydecanoyl-[acyl-carrier protein] + NADP ⇌ NADPH + H+ + 3-oxodecanoyl-acp  (cytosol)
   Genes: peg_2331 or peg_3302 or peg_5249 or peg_3396 or peg_3332 or peg_2317 or peg_3408 or peg_4483 or peg_544 or peg_3280

11. Tetradecanoyl-[acyl-carrier protein]:malonyl-[acyl-carrier-protein], EC 2.3.1.179, 2.3.1.180, 2.3.1.41
   H+ + Malonyl-acyl-carrierprotein- + Myristoyl-ACP → ACP + CO2 + 3-oxohexadecanoyl-acp  (cytosol)
   Genes: peg_4786 or peg_3374 or peg_5078 or peg_1469 or peg_5186 or peg_1638 or peg_1913 or peg_5306

12. (3R)-3-Hydroxypalmitoyl-[acyl-carrier-protein]:NADP+ oxidoreductase, EC 1.1.1.100, 2.3.1.85, 2.3.1.86
   R-3-hydroxypalmitoyl-acyl-carrierprotein- + NADP ⇌ NADPH + H+ + 3-oxohexadecanoyl-acp  (cytosol)
   Genes: peg_2331 or peg_3302 or peg_5249 or peg_3396 or peg_3332 or peg_2317 or peg_3408 or peg_4483 or peg_544 or peg_3280

13. dodecanoyl-[acyl-carrier-protein]:malonyl-[acyl-carrier-protein], EC 2.3.1.179, 2.3.1.180, 2.3.1.41
   Dodecanoyl-ACP + H+ + Malonyl-acyl-carrierprotein- → ACP + 3-oxotetradecanoyl-acp + CO2  (cytosol)
   Genes: peg_4786 or peg_3374 or peg_5078 or peg_1469 or peg_5186 or peg_1638 or peg_1913 or peg_5306

14. (3R)-3-Hydroxytetradecanoyl-[acyl-carrier-protein]:NADP+, EC 1.1.1.100, 2.3.1.85, 2.3.1.86
   NADP + HMA ⇌ NADPH + H+ + 3-oxotetradecanoyl-acp  (cytosol)
   Genes: peg_2331 or peg_3302 or peg_5249 or peg_3396 or peg_3332 or peg_2317 or peg_3408 or peg_4483 or peg_544 or peg_3280

15. butyryl-[acyl-carrier protein]:malonyl-[acyl-carrier-protein], EC 2.3.1.179, 2.3.1.180, 2.3.1.41
   H+ + Malonyl-acyl-carrierprotein- + Butyryl-ACP → ACP + 3-Oxohexanoyl-[acp] + CO2  (cytosol)
   Genes: peg_4786 or peg_3374 or peg_5078 or peg_1469 or peg_5186 or peg_1638 or peg_1913 or peg_5306

16. (3R)-3-Hydroxyhexanoyl-[acyl-carrier-protein]:NADP+ oxidoreductase, EC 1.1.1.100, 2.3.1.85, 2.3.1.86
   D-3-Hydroxyhexanoyl-[acp] + NADP ⇌ NADPH + H+ + 3-Oxohexanoyl-[acp]  (cytosol)
   Genes: peg_2331 or peg_3302 or peg_5249 or peg_3396 or peg_3332 or peg_2317 or peg_3408 or peg_4483 or peg_544 or peg_3280

17. Decanoyl-[acyl-carrier protein]:malonyl-[acyl-carrier-protein], EC 2.3.1.179, 2.3.1.180, 2.3.1.41
   H+ + Malonyl-acyl-carrierprotein- + Decanoyl-ACP → ACP + CO2 + 3-oxododecanoyl-acp  (cytosol)
   Genes: peg_4786 or peg_3374 or peg_5078 or peg_1469 or peg_5186 or peg_1638 or peg_1913 or peg_5306

18. (3R)-3-Hydroxydodecanoyl-[acyl-carrier-protein]:NADP+ oxidoreductase, EC 1.1.1.100, 2.3.1.85, 2.3.1.86
   NADP + D-3-Hydroxydodecanoyl-[acp] ⇌ NADPH + H+ + 3-oxododecanoyl-acp  (cytosol)
   Genes: peg_2331 or peg_3302 or peg_5249 or peg_3396 or peg_3332 or peg_2317 or peg_3408 or peg_4483 or peg_544 or peg_3280

19. Butyryl-[acyl-carrier protein]:malonyl-CoA, EC 1.3.1.10
   NADPH + H+ + But-2-enoyl-[acyl-carrier protein] → NADP + Butyryl-ACP  (cytosol)
   Genes: peg_1927 or peg_2939 or peg_3669

20. Hexadecanoyl-[acyl-carrier protein:malonyl-CoA, EC 1.3.1.10, 2.3.1.85
   NADPH + H+ + (2E)-Hexadecenoyl-[acp] → hexadecanoyl-acp + NADP  (cytosol)
   Genes: peg_1927 or peg_2939 or peg_3669

21. Dodecanoyl-[acyl-carrier protein]: malonyl-CoA, EC 1.3.1.10, 1.3.1.39, 2.3.1.85
   NADPH + H+ + (2E)-Dodecenoyl-[acp] → Dodecanoyl-ACP + NADP  (cytosol)
   Genes: peg_1927 or peg_2939 or peg_3669

22. Decanoyl-[acyl-carrier protein]:malonyl-CoA, EC 1.3.1.10, 2.3.1.85
   NADPH + H+ + (2E)-Decenoyl-[acp] → NADP + Decanoyl-ACP  (cytosol)
   Genes: peg_1927 or peg_2939 or peg_3669

23. Tetradecanoyl-[acyl-carrier protein]:malonyl-CoA, EC 1.3.1.10, 2.3.1.85
   (2E)-Tetradecenoyl-[acp] + NADPH + H+ → Myristoyl-ACP + NADP  (cytosol)
   Genes: peg_1927 or peg_2939 or peg_3669

24. Octanoyl-[acyl-carrier protein]:malonyl-CoA, EC 1.3.1.10, 1.3.1.39, 2.3.1.85
   NADPH + H+ + (2E)-Octenoyl-[acp] → NADP + Octanoyl-ACP  (cytosol)
   Genes: peg_1927 or peg_2939 or peg_3669

25. Hexanoyl-[acyl-carrier protein]:oxoacyl- and enoyl-reducing and, EC 1.3.1.10, 1.3.1.39, 2.3.1.85
   NADPH + H+ + (2E)-Hexenoyl-[acp] → Hexanoyl-ACP + NADP  (cytosol)
   Genes: peg_1927 or peg_2939 or peg_3669

26. Butyryl-[acyl-carrier protein]:malonyl-CoA, EC 1.3.1.9, 2.3.1.86
   H+ + But-2-enoyl-[acyl-carrier protein] + NADH → NAD + Butyryl-ACP  (cytosol)
   Genes: peg_3395

27. Tetradecanoyl-[acyl-carrier protein]:malonyl-CoA, EC 1.3.1.9, 2.3.1.86
   (2E)-Tetradecenoyl-[acp] + H+ + NADH → NAD + Myristoyl-ACP  (cytosol)
   Genes: peg_3395

28. Hexadecanoyl-[acyl-carrier protein]:malonyl-CoA, EC 1.3.1.9, 2.3.1.86
   H+ + (2E)-Hexadecenoyl-[acp] + NADH → NAD + hexadecanoyl-acp  (cytosol)
   Genes: peg_3395

29. Dodecanoyl-[acyl-carrier protein]:malonyl-CoA, EC 1.3.1.9, 2.3.1.86
   H+ + (2E)-Dodecenoyl-[acp] + NADH → Dodecanoyl-ACP + NAD  (cytosol)
   Genes: peg_3395

30. Octanoyl-[acyl-carrier protein]:malonyl-CoA, EC 1.3.1.9, 2.3.1.86
   H+ + NADH + (2E)-Octenoyl-[acp] → NAD + Octanoyl-ACP  (cytosol)
   Genes: peg_3395

31. Hexanoyl-[acyl-carrier protein]:malonyl-CoA, EC 1.3.1.9, 2.3.1.86
   H+ + (2E)-Hexenoyl-[acp] + NADH → NAD + Hexanoyl-ACP  (cytosol)
   Genes: peg_3395

32. Decanoyl-[acyl-carrier protein]:malonyl-CoA, EC 1.3.1.9, 2.3.1.86
   H+ + (2E)-Decenoyl-[acp] + NADH → NAD + Decanoyl-ACP  (cytosol)
   Genes: peg_3395

Genes: peg_4004, peg_4323, peg_4522, peg_584, peg_3148, peg_3434, peg_2383, peg_3226, peg_542, peg_2566, peg_260, peg_2852, peg_4562, peg_1893, peg_3034, peg_3694, peg_4322, peg_5372, peg_588, peg_4507, peg_1468, peg_2952, peg_3458, peg_4704, peg_1927, peg_2939, peg_3669, peg_4786, peg_3374, peg_5078, peg_1469, peg_5186, peg_1638, peg_1913, peg_5306, peg_1636, peg_3395, peg_2331, peg_3302, peg_5249, peg_3396, peg_3332, peg_2317, peg_3408, peg_4483, peg_544, peg_3280